Glycolysis / Gluconeogenesis - Bacillus sp. FJAT-18017
KEGG pathway bacf00010
Organism: Bacillus sp. FJAT-18017 (Prokaryotes > Bacteria > Bacilli > Bacillus)
The steps and any description are KEGG's general ones. This genome's genes are matched to them by orthology.
Only part of this genome's gene assignments is listed here.
Class: Metabolism > Carbohydrate metabolism

[Glycolysis (Embden-Meyerhof pathway), glucose => pyruvate (module M00001, complete in this genome)]
1) alpha-D-Glucose => alpha-D-Glucose 6-phosphate. ATP + alpha-D-Glucose <=> ADP + alpha-D-Glucose 6-phosphate (R01786, EC 2.7.1.2). Catalysed by glucokinase: AM500_09230.
2) alpha-D-Glucose 6-phosphate <=> D-Fructose 6-phosphate (R13199, EC 5.3.1.9). Catalysed by glucose-6-phosphate isomerase: AM500_06730.
3) D-Fructose 6-phosphate => D-Fructose 1,6-bisphosphate. Reaction R00756 or R05805.
4) D-Fructose 1,6-bisphosphate <=> Glycerone phosphate + D-Glyceraldehyde 3-phosphate (R01068, EC 4.1.2.13). Catalysed by fructose-bisphosphate aldolase, class II: AM500_01870.
5) Glycerone phosphate <=> D-Glyceraldehyde 3-phosphate. D-Glyceraldehyde 3-phosphate <=> Glycerone phosphate (R01015, EC 5.3.1.1). Catalysed by triosephosphate isomerase (TIM): tpiA (AM500_02980).
6) D-Glyceraldehyde 3-phosphate <=> 3-Phospho-D-glyceroyl phosphate. Reaction R01061 or R01063.
7) 3-Phospho-D-glyceroyl phosphate <=> 3-Phospho-D-glycerate. ATP + 3-Phospho-D-glycerate <=> ADP + 3-Phospho-D-glyceroyl phosphate (R01512, EC 2.7.2.3). Catalysed by phosphoglycerate kinase: pgk (AM500_02975).
8) 3-Phospho-D-glycerate <=> 2-Phospho-D-glycerate. Reaction R01518.
9) 2-Phospho-D-glycerate <=> Phosphoenolpyruvate. 2-Phospho-D-glycerate <=> Phosphoenolpyruvate + H2O (R00658, EC 4.2.1.11). Catalysed by enolase 1/2/3: eno (AM500_02990).
10) Phosphoenolpyruvate => Pyruvate. Reaction R00200.

[Further reactions]
* D-Fructose 1,6-bisphosphate => D-Fructose 6-phosphate. D-Fructose 1,6-bisphosphate + H2O <=> D-Fructose 6-phosphate + Orthophosphate (R00762, EC 3.1.3.11). Catalysed by fructose-1,6-bisphosphatase II: glpX (AM500_01885).
* Pyruvate <=> Acetyl-CoA. 2 Reduced ferredoxin + Acetyl-CoA + CO2 + 2 H+ <=> 2 Oxidized ferredoxin + Pyruvate + CoA (R01196, EC 1.2.7.11). Catalysed by 2-oxoglutarate/2-oxoacid ferredoxin oxidoreductase subunit alpha: AM500_14985.
* Pyruvate + Thiamin diphosphate => 2-(alpha-Hydroxyethyl)thiamine diphosphate. Pyruvate + Thiamin diphosphate <=> 2-(alpha-Hydroxyethyl)thiamine diphosphate + CO2 (R00014, EC 1.2.4.1). Catalysed by pyruvate dehydrogenase E1 component subunit alpha: AM500_11740, AM500_16075.
* 2-(alpha-Hydroxyethyl)thiamine diphosphate + Enzyme N6-(lipoyl)lysine <=> [Dihydrolipoyllysine-residue acetyltransferase] S-acetyldihydrolipoyllysine + Thiamin diphosphate (R03270, EC 1.2.4.1). Catalysed by pyruvate dehydrogenase E1 component subunit alpha: AM500_11740, AM500_16075.
* beta-D-Glucose => beta-D-Glucose 6-phosphate. ATP + beta-D-Glucose <=> ADP + beta-D-Glucose 6-phosphate (R01600, EC 2.7.1.2). Catalysed by glucokinase: AM500_09230.
* alpha-D-Glucose 6-phosphate <=> beta-D-Glucose 6-phosphate (R02739, EC 5.3.1.9). Catalysed by glucose-6-phosphate isomerase: AM500_06730.
* alpha-D-Glucose 6-phosphate <=> beta-D-Fructose 6-phosphate (R02740, EC 5.3.1.9). Catalysed by glucose-6-phosphate isomerase: AM500_06730.
* Acetate => Acetyl-CoA. ATP + Acetate + CoA <=> AMP + Diphosphate + Acetyl-CoA (R00235, EC 6.2.1.1). Catalysed by acetyl-CoA synthetase: AM500_07640.
* D-Glucose => alpha-D-Glucose 6-phosphate. Protein N(pi)-phospho-L-histidine + D-Glucose <=> Protein histidine + alpha-D-Glucose 6-phosphate (R02738, EC 2.7.1.199). Catalysed by sugar PTS system EIIA component: AM500_10755.
* Salicin => Salicin 6-phosphate. Protein N(pi)-phospho-L-histidine + Salicin <=> Protein histidine + Salicin 6-phosphate (R04394, EC 2.7.1.-). Catalysed by sugar PTS system EIIA component: AM500_10755.
* Arbutin => Arbutin 6-phosphate. Protein N(pi)-phospho-L-histidine + Arbutin <=> Protein histidine + Arbutin 6-phosphate (R05132, EC 2.7.1.-). Catalysed by sugar PTS system EIIA component: AM500_10755.

[Modules complete in this genome]
* Glycolysis, core module involving three-carbon compounds (M00002)
* Gluconeogenesis, oxaloacetate => fructose-6P (M00003)
* Glycolysis (Embden-Meyerhof pathway), glucose => pyruvate (M00001)
